Cardiolipin Biosynthesis CL(a-13:0/i-21:0/a-25:0/i-13:0)[rac] (PW504127)

Organism: Homo sapiens
Category: Metabolic

Description:
Cardiolipin (CL) is an important component of the inner mitochondrial membrane where it constitutes about 20% of the total lipid composition. It is essential for the optimal function of numerous enzymes that are involved in mitochondrial energy metabolism (Wikipedia). Cardiolipin biosynthesis occurs mainly in the mitochondria, but there also exists an alternative synthesis route for CDP-diacylglycerol that takes place in the endoplasmic reticulum. This second route may supplement this pathway. All membrane-localized enzymes are coloured dark green in the image. First, dihydroxyacetone phosphate (or glycerone phosphate) from glycolysis is used by the cytosolic enzyme glycerol-3-phosphate dehydrogenase [NAD(+)] to synthesize sn-glycerol 3-phosphate. Second, the mitochondrial outer membrane enzyme glycerol-3-phosphate acyltransferase esterifies an acyl-group to the sn-1 position of sn-glycerol 3-phosphate to form 1-acyl-sn-glycerol 3-phosphate (lysophosphatidic acid or LPA). Third, the enzyme 1-acyl-sn-glycerol-3-phosphate acyltransferase converts LPA into phosphatidic acid (PA or 1,2-diacyl-sn-glycerol 3-phosphate) by esterifying an acyl-group to the sn-2 position of the glycerol backbone. PA is then transferred to the inner mitochondrial membrane to continue cardiolipin synthesis. Fourth, magnesium-dependent phosphatidate cytidylyltransferase catalyzes the conversion of PA into CDP-diacylglycerol. Fifth, CDP-diacylglycerol--glycerol-3-phosphate 3-phosphatidyltransferase synthesizes phosphatidylglycerophosphate (PGP). Sixth, phosphatidylglycerophosphatase and protein-tyrosine phosphatase dephosphorylates PGP to form phosphatidylglycerol (PG). Last, cardiolipin synthase catalyzes the synthesis of cardiolipin by transferring a phosphatidyl group from a second CDP-diacylglycerol to PG. It requires a divalent metal cation cofactor.

Proteins:
Glycerol-3-phosphate dehydrogenase [NAD(+)], cytoplasmic (GPD1, P21695); 1-Acyl-sn-glycerol-3-phosphate acyltransferase epsilon (AGPAT5, Q9NUQ2); Phosphatidate cytidylyltransferase 2 (CDS2, O95674); CDP-diacylglycerol--glycerol-3-phosphate 3-phosphatidyltransferase, mitochondrial (PGS1, Q32NB8); Phosphatidylglycerophosphatase and protein-tyrosine phosphatase 1 (PTPMT1, Q8WUK0); Cardiolipin synthase (CRLS1, Q9UJA2); Glycerol-3-phosphate acyltransferase

Genes in the diagram:
GPAM

Metabolites:
Anteisotridecanoyl-CoA; CDP-DG(a-13:0/i-21:0); CDP-DG(a-25:0/i-13:0); Coenzyme A; Cytidine monophosphate; Cytidine triphosphate; Dihydroxyacetone phosphate; Glycerol 3-phosphate; Hydrogen Ion; Isoheneicosanoyl-CoA; LysoPA(a-13:0/0:0); NAD; NADH; PA(a-13:0/i-21:0); PG(16:0/16:0); PGP(a-13:0/i-21:0); Phosphate; Pyrophosphate; Water

Reactions among these elements:
1. Dihydroxyacetone phosphate + NADH => Glycerol 3-phosphate + NAD; catalysed by Glycerol-3-phosphate dehydrogenase [NAD(+)], cytoplasmic (GPD1)
2. Anteisotridecanoyl-CoA + Glycerol 3-phosphate => Coenzyme A + LysoPA(a-13:0/0:0); catalysed by Glycerol-3-phosphate acyltransferase (GPAM)
3. LysoPA(a-13:0/0:0) + Isoheneicosanoyl-CoA => PA(a-13:0/i-21:0) + Coenzyme A; catalysed by 1-Acyl-sn-glycerol-3-phosphate acyltransferase epsilon (AGPAT5)
4. Cytidine triphosphate + PA(a-13:0/i-21:0) => Pyrophosphate + CDP-DG(a-13:0/i-21:0); catalysed by Phosphatidate cytidylyltransferase 2 (CDS2)
5. CDP-DG(a-13:0/i-21:0) + Glycerol 3-phosphate => PGP(a-13:0/i-21:0) + Cytidine monophosphate; catalysed by CDP-diacylglycerol--glycerol-3-phosphate 3-phosphatidyltransferase, mitochondrial (PGS1)

References:
PMID 16678169, PMID 21173190, PMID 22409430, PMID 18238778